One subsystem of 59310.49 (emmamglass/ProbioticsAndWomensHealth), a genome-scale metabolic model of Streptococcus macedonicus: 8 reactions and 6 genes.
The model file names no subsystems; reactions are grouped by the subsystem or pathway that their identifiers have in BiGG, VMH, KEGG or MetaCyc, so a group may be only a fragment of its pathway.
Identifiers like sga:GALLO_1746 are KEGG genes, often of other species, which seem to stand in for this genome's matching genes.

- 4-(Phosphonooxy)-threonine + 2-Oxoglutarate <=> 2-Oxo-3-hydroxy-4-phosphobutanoate + L-Glutamate in the cytosol. O-Phospho-4-hydroxy-L-threonine:2-oxoglutarate aminotransferase (EC 2.6.1.52), encoded by sga:GALLO_1746.
- H2O + 4-(Phosphonooxy)-threonine => 4-Hydroxy-L-threonine + Phosphate in the cytosol. O-Phospho-4-hydroxy-L-threonine phospho-lyase (adding water) (EC 4.2.3.1), encoded by sga:GALLO_0042.
- Pyridoxol + ATP <=> Pyridoxine phosphate + ADP + H+ in the cytosol. 2.7.1.35 (Plastidal) (EC 2.7.1.-), encoded by stb:SGPB_0967 or stb:SGPB_0240.
- PM + ATP <=> Pyridoxamine phosphate + ADP + H+ in the cytosol. 2.7.1.35 (Plastidal), encoded by stb:SGPB_0967 or stb:SGPB_0240.
- NAD + 4-(Phosphonooxy)-threonine <=> 2-Amino-3-oxo-4-phosphonooxybutyrate + NADH + H+ in the cytosol. NAD-dependent threonine 4-phosphate dehydrogenase (EC 1.1.1.262), encoded by rhj:HZY79_12550.
- H+ + 2-Amino-3-oxo-4-phosphonooxybutyrate => 3-Amino-2-oxopropyl phosphate + CO2 in the cytosol. rxn05116, encoded by rhj:HZY79_12550.
- NADP + Pyridoxol <=> NADPH + H+ + Pyridoxal in the cytosol. PYRIDOXINE-4-DEHYDROGENASE-RXN (EC 1.1.1.65), encoded by bur:Bcep18194_B2855.
- Pyridoxal + ATP <=> Pyridoxal phosphate + ADP + H+ in the cytosol. Rxnbwi-11.D (EC 2.7.1.35), encoded by stb:SGPB_0967 or stb:SGPB_0240.

Genes: sga:GALLO_1746, sga:GALLO_0042, stb:SGPB_0967, stb:SGPB_0240, rhj:HZY79_12550, bur:Bcep18194_B2855

Subsystem: Vitamin B6 metabolism